A KEGG organism pathway
Organism: Haliangium ochraceum (Prokaryotes > Bacteria > Myxococcota > Haliangium) (part 3 of 3)
Projected from a reference pathway through KEGG orthologs, so not all of it need apply to this organism.

Further reactions
  S-Adenosylmethioninamine + Putrescine <=> Spermidine. S-Adenosylmethioninamine + Putrescine <=> 5'-Methylthioadenosine + Spermidine (R01920, EC 2.5.1.16). Catalysed by spermidine synthase: Hoch_2743, Hoch_4705.
  sn-Glycerol 3-phosphate <=> Glycerone phosphate. sn-Glycerol 3-phosphate + NAD+ <=> Glycerone phosphate + NADH + H+ (R00842, EC 1.1.1.94). Catalysed by glycerol-3-phosphate dehydrogenase (NAD(P)+): Hoch_3151, Hoch_4050.
  sn-Glycerol 3-phosphate <=> Glycerone phosphate. sn-Glycerol 3-phosphate + NADP+ <=> Glycerone phosphate + NADPH + H+ (R00844, EC 1.1.1.94). Catalysed by glycerol-3-phosphate dehydrogenase (NAD(P)+): Hoch_3151, Hoch_4050.
  sn-Glycerol 3-phosphate <=> Glycerone phosphate. sn-Glycerol 3-phosphate + FAD <=> Glycerone phosphate + FADH2 (R00848, EC 1.1.5.3). Catalysed by glycerol-3-phosphate dehydrogenase: Hoch_5801.
  sn-Glycerol 3-phosphate <=> 1-Acyl-sn-glycerol 3-phosphate. sn-Glycerol 3-phosphate + Acyl-CoA <=> 1-Acyl-sn-glycerol 3-phosphate + CoA (R00851, EC 2.3.1.15). Catalysed by glycerol-3-phosphate O-acyltransferase: Hoch_3150.
  sn-Glycerol 3-phosphate <=> 1-Acyl-sn-glycerol 3-phosphate. Acyl phosphate + sn-Glycerol 3-phosphate <=> 1-Acyl-sn-glycerol 3-phosphate + Orthophosphate (R12241, EC 2.3.1.275). Catalysed by acyl phosphate:glycerol-3-phosphate acyltransferase: Hoch_6612.
  D-Ribulose 5-phosphate <=> D-Xylulose 5-phosphate (R01529, EC 5.1.3.1). Catalysed by ribulose-phosphate 3-epimerase: Hoch_2590.
  2-Polyprenyl-6-methoxy-1,4-benzoquinone <=> 2-Polyprenyl-3-methyl-6-methoxy-1,4-benzoquinone. 2-Polyprenyl-6-methoxy-1,4-benzoquinone + S-Adenosyl-L-methionine <=> 2-Polyprenyl-3-methyl-6-methoxy-1,4-benzoquinone + S-Adenosyl-L-homocysteine (R08774). Catalysed by demethylmenaquinone methyltransferase / 2-methoxy-6-polyprenyl-1,4-benzoquinol methylase: Hoch_5715.
  D-Fructose 6-phosphate <=> D-Fructose 1,6-bisphosphate. ATP + D-Fructose 6-phosphate <=> ADP + D-Fructose 1,6-bisphosphate (R00756, EC 2.7.1.11). Catalysed by ATP-dependent phosphofructokinase / diphosphate-dependent phosphofructokinase: Hoch_2276.
  D-Fructose 1,6-bisphosphate <=> Glycerone phosphate + D-Glyceraldehyde 3-phosphate (R01068, EC 4.1.2.13). Catalysed by fructose-bisphosphate aldolase, class I: Hoch_6036.
  D-Glyceraldehyde 3-phosphate <=> Glycerone phosphate (R01015, EC 5.3.1.1). Catalysed by triosephosphate isomerase (TIM): Hoch_3268.
  D-Glyceraldehyde 3-phosphate <=> 3-Phospho-D-glyceroyl phosphate. D-Glyceraldehyde 3-phosphate + Orthophosphate + NAD+ <=> 3-Phospho-D-glyceroyl phosphate + NADH + H+ (R01061, EC 1.2.1.12). Catalysed by glyceraldehyde 3-phosphate dehydrogenase (phosphorylating): Hoch_3270.
  D-Glyceraldehyde 3-phosphate + D-Fructose 6-phosphate <=> D-Erythrose 4-phosphate + D-Xylulose 5-phosphate. D-Fructose 6-phosphate + D-Glyceraldehyde 3-phosphate <=> D-Erythrose 4-phosphate + D-Xylulose 5-phosphate (R01067, EC 2.2.1.1). Catalysed by transketolase: Hoch_0341, Hoch_0342, Hoch_3879.
  D-Glyceraldehyde 3-phosphate + Sedoheptulose 7-phosphate <=> D-Xylulose 5-phosphate + D-Ribose 5-phosphate. Sedoheptulose 7-phosphate + D-Glyceraldehyde 3-phosphate <=> D-Ribose 5-phosphate + D-Xylulose 5-phosphate (R01641, EC 2.2.1.1). Catalysed by transketolase: Hoch_0341, Hoch_0342, Hoch_3879.
  D-Ribose 5-phosphate <=> 5-Phospho-alpha-D-ribose 1-diphosphate. ATP + D-Ribose 5-phosphate <=> AMP + 5-Phospho-alpha-D-ribose 1-diphosphate (R01049, EC 2.7.6.1). Catalysed by ribose-phosphate pyrophosphokinase: Hoch_0330, Hoch_4501.
  D-Ribose 5-phosphate <=> D-Ribulose 5-phosphate (R01056, EC 5.3.1.6). Catalysed by ribose 5-phosphate isomerase B: Hoch_5648.
  D-Glyceraldehyde 3-phosphate + Sedoheptulose 7-phosphate <=> D-Erythrose 4-phosphate + D-Fructose 6-phosphate. Sedoheptulose 7-phosphate + D-Glyceraldehyde 3-phosphate <=> D-Erythrose 4-phosphate + D-Fructose 6-phosphate (R08575, EC 2.2.1.2). Catalysed by transaldolase: Hoch_0010.
  D-Fructose 6-phosphate <=> D-Fructose 1,6-bisphosphate. Diphosphate + D-Fructose 6-phosphate <=> Orthophosphate + D-Fructose 1,6-bisphosphate (R00764, EC 2.7.1.90). Catalysed by ATP-dependent phosphofructokinase / diphosphate-dependent phosphofructokinase: Hoch_2276.
  2-Oxoadipate <=> Glutaryl-CoA. 2-Oxoadipate + CoA + NAD+ <=> Glutaryl-CoA + CO2 + NADH + H+ (R01933, EC 1.2.1.-). Catalysed by dihydrolipoyl dehydrogenase: Hoch_0240, Hoch_3234, Hoch_3705, Hoch_4996; 2-oxoglutarate dehydrogenase E2 component (dihydrolipoamide succinyltransferase): Hoch_4995.
  Glutaryl-CoA <=> Crotonoyl-CoA. Glutaryl-CoA + Electron-transferring flavoprotein <=> Crotonoyl-CoA + Reduced electron-transferring flavoprotein + CO2 (R02488, EC 1.3.8.6). Catalysed by glutaryl-CoA dehydrogenase: Hoch_4889.
  Indole <=> L-Tryptophan. L-Serine + Indole <=> L-Tryptophan + H2O (R00674, EC 4.2.1.20). Catalysed by tryptophan synthase alpha chain: Hoch_5128; tryptophan synthase beta chain: Hoch_5127.
  S-Adenosyl-L-methionine <=> S-Adenosylmethioninamine. S-Adenosyl-L-methionine + H+ <=> S-Adenosylmethioninamine + CO2 (R00178, EC 4.1.1.50). Catalysed by S-adenosylmethionine decarboxylase: Hoch_4704.
  L-Arginine <=> Urea + L-Ornithine. L-Arginine + H2O <=> L-Ornithine + Urea (R00551, EC 3.5.3.1). Catalysed by arginase: Hoch_5460.
  L-Arginine <=> Agmatine. L-Arginine <=> Agmatine + CO2 (R00566, EC 4.1.1.19). Catalysed by arginine decarboxylase: Hoch_0026.
  Agmatine <=> N-Carbamoylputrescine. Agmatine + H2O <=> N-Carbamoylputrescine + Ammonia (R01416, EC 3.5.3.12). Catalysed by agmatine deiminase: Hoch_6353.
  Agmatine <=> N1-[(S)-3-amino-3-carboxypropyl]agmatine. N1-[(S)-3-amino-3-carboxypropyl]agmatine + NADP+ + H2O <=> Agmatine + L-Aspartate 4-semialdehyde + NADPH + H+ (R13291, EC 1.5.1.55). Catalysed by carboxyaminopropylagmatine dehydrogenase: Hoch_6504.
  N1-[(S)-3-amino-3-carboxypropyl]agmatine <=> N1-(3-Aminopropyl)agmatine. N1-[(S)-3-amino-3-carboxypropyl]agmatine <=> N1-(3-Aminopropyl)agmatine + CO2 (R13284, EC 4.1.1.127). Catalysed by carboxyaminopropylagmatine decarboxylase: Hoch_6505.
  Isocitrate <=> 2-Oxoglutarate. Isocitrate + NAD+ <=> 2-Oxoglutarate + CO2 + NADH + H+ (R00709, EC 1.1.1.41). Catalysed by isocitrate dehydrogenase (NAD+): Hoch_0287.
  Isocitrate <=> Oxalosuccinate. Isocitrate + NADP+ <=> Oxalosuccinate + NADPH + H+ (R01899, EC 1.1.1.42). Catalysed by isocitrate dehydrogenase: Hoch_1645.
  Oxalosuccinate <=> 2-Oxoglutarate. Oxalosuccinate <=> 2-Oxoglutarate + CO2 (R00268, EC 1.1.1.42). Catalysed by isocitrate dehydrogenase: Hoch_1645.
  (S)-Malate <=> Fumarate. (S)-Malate <=> Fumarate + H2O (R01082, EC 4.2.1.2). Catalysed by fumarate hydratase, class I: Hoch_5566; fumarate hydratase, class II: Hoch_4795.
  D-Glucose 1-phosphate <=> alpha-D-Glucose 6-phosphate (R00959, EC 5.4.2.2). Catalysed by phosphoglucomutase: Hoch_6650; phosphomannomutase / phosphoglucomutase: Hoch_5049.
  alpha-D-Glucose 6-phosphate <=> beta-D-Glucose 6-phosphate (R02739, EC 5.3.1.9). Catalysed by glucose-6-phosphate isomerase: Hoch_2369.
  beta-D-Glucose 6-phosphate <=> D-Glucono-1,5-lactone 6-phosphate. beta-D-Glucose 6-phosphate + NADP+ <=> D-Glucono-1,5-lactone 6-phosphate + NADPH + H+ (R02736, EC 1.1.1.363, 1.1.1.49). Catalysed by glucose-6-phosphate 1-dehydrogenase: Hoch_4431.
  D-Glucono-1,5-lactone 6-phosphate <=> 6-Phospho-D-gluconate. D-Glucono-1,5-lactone 6-phosphate + H2O <=> 6-Phospho-D-gluconate (R02035, EC 3.1.1.31). Catalysed by 6-phosphogluconolactonase: Hoch_4432.
  beta-D-Glucose 6-phosphate <=> D-Glucono-1,5-lactone 6-phosphate. beta-D-Glucose 6-phosphate + NAD+ <=> D-Glucono-1,5-lactone 6-phosphate + NADH + H+ (R10907, EC 1.1.1.363). Catalysed by glucose-6-phosphate 1-dehydrogenase: Hoch_4431.
  alpha-D-Glucose 6-phosphate <=> beta-D-Fructose 6-phosphate (R02740, EC 5.3.1.9). Catalysed by glucose-6-phosphate isomerase: Hoch_2369.
  alpha-D-Glucose 6-phosphate <=> D-Fructose 6-phosphate (R13199, EC 5.3.1.9). Catalysed by glucose-6-phosphate isomerase: Hoch_2369.
  D-Glucose 1-phosphate <=> D-Glucose 6-phosphate (R08639, EC 5.4.2.2). Catalysed by phosphoglucomutase: Hoch_6650; phosphomannomutase / phosphoglucomutase: Hoch_5049.
  D-Glucose 6-phosphate <=> D-Glucose. ATP + D-Glucose <=> ADP + D-Glucose 6-phosphate (R00299, EC 2.7.1.2). Catalysed by glucokinase: Hoch_5050.
  D-Glucono-1,5-lactone <=> D-Gluconic acid. D-Glucono-1,5-lactone + H2O <=> D-Gluconic acid (R01519, EC 3.1.1.17). Catalysed by gluconolactonase: Hoch_5570.
  D-Gluconic acid <=> 6-Phospho-D-gluconate. ATP + D-Gluconic acid <=> ADP + 6-Phospho-D-gluconate (R01737, EC 2.7.1.12). Catalysed by gluconokinase: Hoch_1852.
  D-Glucose 6-phosphate <=> D-Fructose 6-phosphate (R00771, EC 5.3.1.9). Catalysed by glucose-6-phosphate isomerase: Hoch_2369.
  1D-myo-Inositol 3-phosphate <=> myo-Inositol. 1D-myo-Inositol 3-phosphate + H2O <=> myo-Inositol + Orthophosphate (R01187, EC 3.1.3.25). Catalysed by myo-inositol-1(or 4)-monophosphatase: Hoch_6008.
  Starch <=> D-Glucose 1-phosphate. Starch + Orthophosphate <=> Amylose + D-Glucose 1-phosphate (R02111, EC 2.4.1.1). Catalysed by glycogen phosphorylase: Hoch_0228; 4-alpha-glucanotransferase: Hoch_1931, Hoch_4140; pullulanase: Hoch_5150.
  Starch <=> Maltose + Dextrin. Starch <=> Dextrin + Maltose (R02112, EC 3.2.1.1). Catalysed by alpha-amylase: Hoch_2478, Hoch_4138, Hoch_4288, Hoch_5156; maltose alpha-D-glucosyltransferase / alpha-amylase: Hoch_4096.
  Maltodextrin <=> Maltose. Maltodextrin + H2O <=> Maltose (R11262, EC 3.2.1.1). Catalysed by alpha-amylase: Hoch_2478, Hoch_4138, Hoch_4288, Hoch_5156; maltose alpha-D-glucosyltransferase / alpha-amylase: Hoch_4096.
  O-Succinyl-L-homoserine <=> Succinate + L-Cystathionine. O-Succinyl-L-homoserine + L-Cysteine <=> L-Cystathionine + Succinate (R03260, EC 2.5.1.48). Catalysed by cystathionine gamma-synthase: Hoch_3411, Hoch_5099.
  Succinate <=> Succinyl-CoA. ATP + Succinate + CoA <=> ADP + Orthophosphate + Succinyl-CoA (R00405, EC 6.2.1.5). Catalysed by succinyl-CoA synthetase alpha subunit: Hoch_5148; succinyl-CoA synthetase beta subunit: Hoch_5147.
  Succinate <=> Fumarate. Quinone + Succinate <=> Hydroquinone + Fumarate (R02164, EC 1.3.5.1). Catalysed by succinate dehydrogenase flavoprotein subunit: Hoch_5880; succinate dehydrogenase iron-sulfur subunit: Hoch_5879; succinate dehydrogenase cytochrome b subunit: Hoch_5881.
  L-Threonine <=> Glycine. L-Threonine <=> Glycine + Acetaldehyde (R00751, EC 4.1.2.48). Catalysed by threonine aldolase: Hoch_3444.
  L-Threonine <=> 2-Oxobutanoate. L-Threonine <=> 2-Oxobutanoate + Ammonia (R00996, EC 4.3.1.19). Catalysed by threonine dehydratase: Hoch_2499, Hoch_4126.
  gamma-Carotene <=> Chlorobactene. gamma-Carotene + 2 Acceptor <=> Chlorobactene + 2 Reduced acceptor (R07541, EC 1.3.99.39). Catalysed by carotenoid phi-ring synthase / carotenoid chi-ring synthase: Hoch_2162.
  beta-Citronellol <=> (R)-(+)-Citronellal. beta-Citronellol + NAD+ <=> (R)-(+)-Citronellal + NADH + H+ (R10125, EC 1.1.1.-). Catalysed by citronellol/citronellal dehydrogenase: Hoch_5258.
  Penicillin <=> 6-Aminopenicillanate. Penicillin + H2O <=> Carboxylate + 6-Aminopenicillanate (R02170, EC 3.5.1.11). Catalysed by penicillin G amidase: Hoch_1767.
  Fe-coproporphyrin III <=> Coproporphyrin III. Fe-coproporphyrin III + 2 H+ <=> Coproporphyrin III + Fe2+ (R11329, EC 4.99.1.9). Catalysed by protoporphyrin/coproporphyrin ferrochelatase: Hoch_5683.
  Aminofructose 6-phosphate <=> Iminoerythrose 4-phosphate. Aminofructose 6-phosphate + D-Ribose 5-phosphate <=> Iminoerythrose 4-phosphate + Sedoheptulose 7-phosphate (R06590, EC 2.2.1.1). Catalysed by transketolase: Hoch_0341, Hoch_0342, Hoch_3879.
  AMP <=> ADP. ATP + AMP <=> 2 ADP (R00127, EC 2.7.4.3). Catalysed by adenylate kinase: Hoch_6459.
  IMP <=> 1-(5'-Phosphoribosyl)-5-formamido-4-imidazolecarboxamide. IMP + H2O <=> 1-(5'-Phosphoribosyl)-5-formamido-4-imidazolecarboxamide (R01127, EC 3.5.4.10). Catalysed by phosphoribosylaminoimidazolecarboxamide formyltransferase / IMP cyclohydrolase: Hoch_4917.
  IMP <=> Xanthosine 5'-phosphate. IMP + NAD+ + H2O <=> Xanthosine 5'-phosphate + NADH + H+ (R01130, EC 1.1.1.205). Catalysed by IMP dehydrogenase: Hoch_4214.
  Xanthosine 5'-phosphate <=> Xanthine. Xanthosine 5'-phosphate + Diphosphate <=> Xanthine + 5-Phospho-alpha-D-ribose 1-diphosphate (R02142, EC 2.4.2.8). Catalysed by hypoxanthine phosphoribosyltransferase: Hoch_3435.
  Xanthosine 5'-phosphate <=> Xanthosine. Xanthosine 5'-phosphate + H2O <=> Xanthosine + Orthophosphate (R02719, EC 3.1.3.5). Catalysed by 5'/3'-nucleotidase: Hoch_3740.
  Xanthosine <=> Xanthine. Xanthosine + Orthophosphate <=> Xanthine + alpha-D-Ribose 1-phosphate (R02297, EC 2.4.2.1). Catalysed by purine-nucleoside phosphorylase: Hoch_6092.
  L-Asparagine <=> L-Aspartate. L-Asparagine + H2O <=> L-Aspartate + Ammonia (R00485, EC 3.5.1.1). Catalysed by L-asparaginase: Hoch_1778; L-asparaginase / beta-aspartyl-peptidase: Hoch_0724.
  Sulfate <=> Adenylyl sulfate. ATP + Sulfate <=> Diphosphate + Adenylyl sulfate (R00529, EC 2.7.7.4). Catalysed by bifunctional enzyme CysN/CysC: Hoch_6447; sulfate adenylyltransferase subunit 2: Hoch_6448.
  L-Asparagine <=> L-Aspartate. ATP + L-Aspartate + L-Glutamine + H2O <=> AMP + Diphosphate + L-Asparagine + L-Glutamate (R00578, EC 6.3.5.4). Catalysed by asparagine synthase (glutamine-hydrolysing): Hoch_1427, Hoch_3838, Hoch_5687.
  N-Acetylornithine <=> L-Ornithine. N-Acetylornithine + H2O <=> Acetate + L-Ornithine (R00669, EC 3.5.1.16). Catalysed by acetylornithine deacetylase: Hoch_2538.
  Ethanol <=> Acetaldehyde. Ethanol + NAD+ <=> Acetaldehyde + NADH + H+ (R00754, EC 1.1.1.1). Catalysed by S-(hydroxymethyl)glutathione dehydrogenase / alcohol dehydrogenase: Hoch_5737.
  5-Phosphoribosylamine <=> 5-Phospho-alpha-D-ribose 1-diphosphate. 5-Phosphoribosylamine + Diphosphate + L-Glutamate <=> L-Glutamine + 5-Phospho-alpha-D-ribose 1-diphosphate + H2O (R01072, EC 2.4.2.14). Catalysed by amidophosphoribosyltransferase: Hoch_5556.
  L-Leucine <=> 4-Methyl-2-oxopentanoate. L-Leucine + H2O + NAD+ <=> 4-Methyl-2-oxopentanoate + Ammonia + NADH + H+ (R01088, EC 1.4.1.9). Catalysed by leucine dehydrogenase: Hoch_4303, Hoch_5414.
  L-Leucine <=> 4-Methyl-2-oxopentanoate. L-Leucine + 2-Oxoglutarate <=> 4-Methyl-2-oxopentanoate + L-Glutamate (R01090, EC 2.6.1.42). Catalysed by branched-chain amino acid aminotransferase: Hoch_1085, Hoch_3033, Hoch_3367, Hoch_6151, Hoch_6535.
  Butanoyl-CoA <=> Crotonoyl-CoA. Butanoyl-CoA + FAD <=> FADH2 + Crotonoyl-CoA (R01175, EC 1.3.8.1, 1.3.8.7). Catalysed by butyryl-CoA dehydrogenase: Hoch_3778; acyl-CoA dehydrogenase: Hoch_1654, Hoch_3365, Hoch_4197, Hoch_5486.
  beta-D-Glucose <=> beta-D-Glucose 6-phosphate. ATP + beta-D-Glucose <=> ADP + beta-D-Glucose 6-phosphate (R01600, EC 2.7.1.2). Catalysed by glucokinase: Hoch_5050.
  beta-D-Glucose <=> beta-D-Glucose 6-phosphate. Polyphosphate + beta-D-Glucose <=> Polyphosphate + beta-D-Glucose 6-phosphate (R02187, EC 2.7.1.63). Catalysed by polyphosphate glucokinase: Hoch_3258.
  alpha-D-Glucose <=> alpha-D-Glucose 6-phosphate. ATP + alpha-D-Glucose <=> ADP + alpha-D-Glucose 6-phosphate (R01786, EC 2.7.1.2). Catalysed by glucokinase: Hoch_5050.
  (S)-3-Hydroxybutanoyl-CoA <=> Acetoacetyl-CoA. (S)-3-Hydroxybutanoyl-CoA + NAD+ <=> Acetoacetyl-CoA + NADH + H+ (R01975, EC 1.1.1.35). Catalysed by 3-hydroxyacyl-CoA dehydrogenase / enoyl-CoA hydratase / 3-hydroxybutyryl-CoA epimerase: Hoch_1658, Hoch_3456; 3-hydroxyacyl-CoA dehydrogenase / enoyl-CoA hydratase / 3-hydroxybutyryl-CoA epimerase / enoyl-CoA isomerase: Hoch_1660.
  alpha-D-Glucose <=> alpha-D-Glucose 6-phosphate. Polyphosphate + alpha-D-Glucose <=> Polyphosphate + alpha-D-Glucose 6-phosphate (R02189, EC 2.7.1.63). Catalysed by polyphosphate glucokinase: Hoch_3258.
  N-Acetylornithine <=> N-Acetyl-L-glutamate 5-semialdehyde. N-Acetylornithine + 2-Oxoglutarate <=> N-Acetyl-L-glutamate 5-semialdehyde + L-Glutamate (R02283, EC 2.6.1.11). Catalysed by acetylornithine/N-succinyldiaminopimelate aminotransferase: Hoch_0395.
  Prunasin <=> Mandelonitrile. Prunasin + H2O <=> Mandelonitrile + D-Glucose (R02558, EC 3.2.1.21). Catalysed by beta-glucosidase: Hoch_1250, Hoch_2072; beta-glucosidase: Hoch_1481, Hoch_6082.
  Prunasin <=> Amygdalin. Prunasin + D-Glucose <=> Amygdalin + H2O (R02985, EC 3.2.1.21). Catalysed by beta-glucosidase: Hoch_1250, Hoch_2072; beta-glucosidase: Hoch_1481, Hoch_6082.
  (S)-3-Hydroxybutanoyl-CoA <=> Crotonoyl-CoA. (S)-3-Hydroxybutanoyl-CoA <=> Crotonoyl-CoA + H2O (R03026, EC 4.2.1.150, 4.2.1.17). Catalysed by short-chain-enoyl-CoA hydratase: Hoch_3779, Hoch_5191; 3-hydroxyacyl-CoA dehydrogenase / enoyl-CoA hydratase / 3-hydroxybutyryl-CoA epimerase: Hoch_1658, Hoch_3456; 3-hydroxyacyl-CoA dehydrogenase / enoyl-CoA hydratase / 3-hydroxybutyryl-CoA epimerase / enoyl-CoA isomerase: Hoch_1660.
  (S)-2-Methylbutanoyl-CoA <=> 2-Methylbut-2-enoyl-CoA. (S)-2-Methylbutanoyl-CoA + Acceptor <=> 2-Methylbut-2-enoyl-CoA + Reduced acceptor (R03172, EC 1.3.8.1, 1.3.8.7). Catalysed by butyryl-CoA dehydrogenase: Hoch_3778; acyl-CoA dehydrogenase: Hoch_1654, Hoch_3365, Hoch_4197, Hoch_5486.
  5-Phosphoribosylamine <=> 5'-Phosphoribosylglycinamide. ATP + 5-Phosphoribosylamine + Glycine <=> ADP + Orthophosphate + 5'-Phosphoribosylglycinamide (R04144, EC 6.3.4.13). Catalysed by phosphoribosylamine---glycine ligase: Hoch_4918.
  5'-Phosphoribosylglycinamide <=> 5'-Phosphoribosyl-N-formylglycinamide. 10-Formyltetrahydrofolate + 5'-Phosphoribosylglycinamide <=> Tetrahydrofolate + 5'-Phosphoribosyl-N-formylglycinamide (R04325, EC 2.1.2.2). Catalysed by phosphoribosylglycinamide formyltransferase 1: Hoch_3760.
  5'-Phosphoribosyl-N-formylglycinamide <=> 2-(Formamido)-N1-(5'-phosphoribosyl)acetamidine. ATP + 5'-Phosphoribosyl-N-formylglycinamide + L-Glutamine + H2O <=> ADP + Orthophosphate + 2-(Formamido)-N1-(5'-phosphoribosyl)acetamidine + L-Glutamate (R04463, EC 6.3.5.3). Catalysed by phosphoribosylformylglycinamidine synthase subunit PurS: Hoch_3842; phosphoribosylformylglycinamidine synthase subunit PurQ / glutaminase: Hoch_3841; phosphoribosylformylglycinamidine synthase subunit PurL: Hoch_3840.
  2-(Formamido)-N1-(5'-phosphoribosyl)acetamidine <=> Aminoimidazole ribotide. ATP + 2-(Formamido)-N1-(5'-phosphoribosyl)acetamidine <=> ADP + Orthophosphate + Aminoimidazole ribotide (R04208, EC 6.3.3.1). Catalysed by phosphoribosylformylglycinamidine cyclo-ligase: Hoch_3759.
  5-Carboxyamino-1-(5-phospho-D-ribosyl)imidazole <=> 1-(5-Phospho-D-ribosyl)-5-amino-4-imidazolecarboxylate (R07405, EC 5.4.99.18). Catalysed by 5-(carboxyamino)imidazole ribonucleotide mutase: Hoch_4919.
  1-(5-Phospho-D-ribosyl)-5-amino-4-imidazolecarboxylate <=> 1-(5'-Phosphoribosyl)-5-amino-4-(N-succinocarboxamide)-imidazole. ATP + 1-(5-Phospho-D-ribosyl)-5-amino-4-imidazolecarboxylate + L-Aspartate <=> ADP + Orthophosphate + 1-(5'-Phosphoribosyl)-5-amino-4-(N-succinocarboxamide)-imidazole (R04591, EC 6.3.2.6). Catalysed by phosphoribosylaminoimidazole-succinocarboxamide synthase: Hoch_3843.
  1-(5'-Phosphoribosyl)-5-amino-4-(N-succinocarboxamide)-imidazole <=> 1-(5'-Phosphoribosyl)-5-amino-4-imidazolecarboxamide. 1-(5'-Phosphoribosyl)-5-amino-4-(N-succinocarboxamide)-imidazole <=> Fumarate + 1-(5'-Phosphoribosyl)-5-amino-4-imidazolecarboxamide (R04559, EC 4.3.2.2). Catalysed by adenylosuccinate lyase: Hoch_3844.
  1-(5'-Phosphoribosyl)-5-amino-4-imidazolecarboxamide <=> 1-(5'-Phosphoribosyl)-5-formamido-4-imidazolecarboxamide. 10-Formyltetrahydrofolate + 1-(5'-Phosphoribosyl)-5-amino-4-imidazolecarboxamide <=> Tetrahydrofolate + 1-(5'-Phosphoribosyl)-5-formamido-4-imidazolecarboxamide (R04560, EC 2.1.2.3). Catalysed by phosphoribosylaminoimidazolecarboxamide formyltransferase / IMP cyclohydrolase: Hoch_4917.
  (2S,3S)-3-Hydroxy-2-methylbutanoyl-CoA <=> 2-Methylacetoacetyl-CoA. (2S,3S)-3-Hydroxy-2-methylbutanoyl-CoA + NAD+ <=> 2-Methylacetoacetyl-CoA + NADH + H+ (R04203, EC 1.1.1.35). Catalysed by 3-hydroxyacyl-CoA dehydrogenase / enoyl-CoA hydratase / 3-hydroxybutyryl-CoA epimerase: Hoch_1658, Hoch_3456; 3-hydroxyacyl-CoA dehydrogenase / enoyl-CoA hydratase / 3-hydroxybutyryl-CoA epimerase / enoyl-CoA isomerase: Hoch_1660.
  (2S,3S)-3-Hydroxy-2-methylbutanoyl-CoA <=> 2-Methylbut-2-enoyl-CoA. (2S,3S)-3-Hydroxy-2-methylbutanoyl-CoA <=> 2-Methylbut-2-enoyl-CoA + H2O (R04204, EC 4.2.1.17). Catalysed by 3-hydroxyacyl-CoA dehydrogenase / enoyl-CoA hydratase / 3-hydroxybutyryl-CoA epimerase: Hoch_1658, Hoch_3456; 3-hydroxyacyl-CoA dehydrogenase / enoyl-CoA hydratase / 3-hydroxybutyryl-CoA epimerase / enoyl-CoA isomerase: Hoch_1660.
  2-Octaprenyl-6-methoxy-1,4-benzoquinone <=> 2-Octaprenyl-3-methyl-6-methoxy-1,4-benzoquinone. 2-Octaprenyl-6-methoxy-1,4-benzoquinone + S-Adenosyl-L-methionine <=> 2-Octaprenyl-3-methyl-6-methoxy-1,4-benzoquinone + S-Adenosyl-L-homocysteine (R04990). Catalysed by demethylmenaquinone methyltransferase / 2-methoxy-6-polyprenyl-1,4-benzoquinol methylase: Hoch_5715.
  UDP-glucose <=> D-Glucose 1-phosphate. UTP + D-Glucose 1-phosphate <=> Diphosphate + UDP-glucose (R00289, EC 2.7.7.9). Catalysed by UTP--glucose-1-phosphate uridylyltransferase: Hoch_5550.
  UDP-glucose <=> Amylose. UDP-glucose + Amylose <=> UDP + Amylose (R00292, EC 2.4.1.11). Catalysed by glycogen synthase: Hoch_4211.
  D-Fructose <=> D-Fructose 6-phosphate. ATP + D-Fructose <=> ADP + D-Fructose 6-phosphate (R00760, EC 2.7.1.4). Catalysed by fructokinase: Hoch_4230.
  Sucrose <=> D-Fructose. Sucrose + H2O <=> D-Fructose + D-Glucose (R00801, EC 3.2.1.20). Catalysed by alpha-glucosidase: Hoch_2620.
  UDP-glucose <=> alpha,alpha'-Trehalose 6-phosphate. UDP-glucose + alpha-D-Glucose 6-phosphate <=> UDP + alpha,alpha'-Trehalose 6-phosphate (R02737, EC 2.4.1.15). Catalysed by trehalose 6-phosphate synthase/phosphatase: Hoch_5768.
  alpha,alpha'-Trehalose 6-phosphate <=> alpha,alpha-Trehalose. alpha,alpha'-Trehalose 6-phosphate + H2O <=> alpha,alpha-Trehalose + Orthophosphate (R02778, EC 3.1.3.12). Catalysed by trehalose 6-phosphate phosphatase: Hoch_5206; trehalose 6-phosphate synthase/phosphatase: Hoch_5768.
  (S)-3-Methyl-2-oxopentanoic acid + Enzyme N6-(lipoyl)lysine <=> [Dihydrolipoyllysine-residue (2-methylpropanoyl)transferase] S-(2-methylbutanoyl)dihydrolipoyllysine + CO2 (R04225, EC 1.2.4.4). Catalysed by 2-oxoisovalerate dehydrogenase E1 component: Hoch_2652.
  Prephytoene diphosphate <=> all-trans-Phytoene + Diphosphate (R07270, EC 2.5.1.32). Catalysed by 15-cis-phytoene synthase: Hoch_2212, Hoch_3404.
  Enzyme N6-(dihydrolipoyl)lysine + NAD+ <=> Enzyme N6-(lipoyl)lysine + NADH + H+ (R07618, EC 1.8.1.4). Catalysed by dihydrolipoyl dehydrogenase: Hoch_0240, Hoch_3234, Hoch_3705, Hoch_4996.

Other genes on the map
  Hoch_3373: pyruvate, phosphate dikinase [K01006; EC 2.7.9.1]
  Hoch_1891: fatty acid/phospholipid synthesis protein PlsX [K03621; EC 2.3.1.274]
  Hoch_4042: fatty acid/phospholipid synthesis protein PlsX [K03621; EC 2.3.1.274]
  Hoch_4934: N-acetyl-gamma-glutamyl-phosphate reductase [K05829; EC 1.2.1.103, 1.2.1.106]
  Hoch_4362: lysine N6-hydroxylase/L-ornithine N5-oxygenase family protein [K10531; EC 1.14.13.195, 1.14.13.196]
  Hoch_6165: lysine N6-hydroxylase/L-ornithine N5-oxygenase family protein [K10531; EC 1.14.13.195, 1.14.13.196]
  Hoch_6352: N-carbamoylputrescine amidase [K12251; EC 3.5.1.53]
  Hoch_0696: protein of unknown function DUF1702 [K21161]
  Hoch_0695: ASPIC/UnbV domain protein [K21162]
  Hoch_0694: hypothetical protein [K21163]

This pathway is Biosynthesis of secondary metabolites - Haliangium ochraceum.
KEGG pathway hoh01110

Modules complete in this genome
  Cysteine biosynthesis, serine => cysteine (M00021)
  Shikimate pathway, phosphoenolpyruvate + erythrose-4P => chorismate (M00022)
  Tryptophan biosynthesis, chorismate => tryptophan (M00023)
  C10-C20 isoprenoid biosynthesis, bacteria (M00364)
  Glyoxylate cycle (M00012)
  Threonine biosynthesis, aspartate => homoserine => threonine (M00018)
  Heme biosynthesis, plants and bacteria, glutamate => heme (M00121)
  Lycopene biosynthesis, geranylgeranyl-PP => lycopene (M00097)
  Trehalose biosynthesis, D-glucose-1P => trehalose (M00565)
  Ornithine-ammonia cycle (M00978)

Related pathways
  Glycolysis / Gluconeogenesis; Citrate cycle (TCA cycle); Pentose phosphate pathway; Ascorbate and aldarate metabolism; Ubiquinone and other terpenoid-quinone biosynthesis; Arginine biosynthesis; Purine metabolism; Alanine, aspartate and glutamate metabolism; Glycine, serine and threonine metabolism; Monobactam biosynthesis; Cysteine and methionine metabolism; Valine, leucine and isoleucine degradation; Valine, leucine and isoleucine biosynthesis; Lysine biosynthesis; Penicillin and cephalosporin biosynthesis; Carbapenem biosynthesis; Histidine metabolism; Tryptophan metabolism; Phenylalanine, tyrosine and tryptophan biosynthesis; Novobiocin biosynthesis; Phenazine biosynthesis; Cyanoamino acid metabolism; Starch and sucrose metabolism; Streptomycin biosynthesis; Polyketide sugar unit biosynthesis; Glycerophospholipid metabolism; alpha-Linolenic acid metabolism; Glyoxylate and dicarboxylate metabolism; Butanoate metabolism; Riboflavin metabolism; Pantothenate and CoA biosynthesis; Porphyrin metabolism; Terpenoid backbone biosynthesis; Carotenoid biosynthesis; Sesquiterpenoid and triterpenoid biosynthesis; Biosynthesis of various plant secondary metabolites; Biosynthesis of siderophore group nonribosomal peptides; Biosynthesis of vancomycin group antibiotics; Biosynthesis of enediyne antibiotics
